# Sulfur relay system - Rhizobium sp. 11515TR
KEGG pathway rhr04122
Organism: Rhizobium sp. 11515TR (Prokaryotes > Bacteria > Alphaproteobacteria > Rhizobium)
Genes are placed on KEGG's reference pathway by orthology. The organism may not use every step.
Class: Genetic Information Processing > Folding, sorting and degradation

[Interactions and regulation (reference wiring, genes placed by orthology)]
  CKA34_13060 [iscS] activates CKA34_11460 [TST].
  CKA34_13060 [iscS] activates CKA34_19440 [tusA].
  moaD binds CKA34_03705 [moeB].
  moaD activates CKA34_09385 [MOCS2B].
  CKA34_13060 [iscS] activates CKA34_03705 [moeB].

[Genes]
  CKA34_13060: cysteine desulfurase [K04487; EC 2.8.1.7]
  CKA34_11460: 3-mercaptopyruvate sulfurtransferase [K01011; EC 2.8.1.1, 2.8.1.2]
  CKA34_19440: response regulator SirA [K04085; EC 2.8.1.-]
  CKA34_17355: tRNA 2-thiouridine(34) synthase MnmA [K00566; EC 2.8.1.13]
  CKA34_09385: molybdopterin synthase catalytic subunit [K03635; EC 2.8.1.12]
  CKA34_13650: GTP 3',8-cyclase MoaA [K03639; EC 4.1.99.22]
  moaD (CKA34_09390): molybdopterin converting factor subunit 1 [K03636]
  CKA34_03705: thiamine biosynthesis protein ThiF [K21029; EC 2.7.7.80]
  moaC (CKA34_12640): cyclic pyranopterin monophosphate synthase MoaC [K03637; EC 4.6.1.17]
  moaB (CKA34_07305): molybdenum cofactor biosynthesis protein B [K03638; EC 2.7.7.75]
  thiS (CKA34_22185): thiamine biosynthesis protein ThiS [K03154]
